AGORA2 Streptococcus mutans SM1: Tyrosine metabolism
Organism: Streptococcus mutans SM1
5 reactions and 13 genes.

- 3,4-Dihydroxymandelaldehyde + H+ + NADH ⇌ 3,4-Dihydroxyphenylethyleneglycol + NAD+ in the cytosol. 3, 4-Dihydroxyphenylethyleneglycol:NAD+ Oxidoreductase (EC 1.1.1.1), encoded by SMU98_RS00990 or SMU98_RS04575. Rhea 31150; KEGG R04880; MetaNetX MNXR94833.
- NAD+ + Prephenate → 3-(4-hydroxyphenyl)pyruvate + CO2 + NADH in the cytosol. prephenate dehydrogenase (EC 1.3.1.12), encoded by 857108.3.936_15.peg. MetaNetX MNXR4402.
- 2-Oxoglutarate + L-tyrosine ⇌ 3-(4-hydroxyphenyl)pyruvate + L-glutamate in the cytosol. Tyrosine Transaminase (EC 2.6.1.1, 2.6.1.5, 2.6.1.57, 2.6.1.9), encoded by 857108.3.1537_18.peg or 857108.3.1644_21.peg or 857108.3.1852_21.peg or 857108.3.769_20.peg or 857108.3.905_21.peg. KEGG R00734; MetaNetX MNXR105000.
- NADP+ + Prephenate → 3-(4-hydroxyphenyl)pyruvate + CO2 + NADPH in the cytosol. PrephenateNADP+ oxidoreductase(decarboxylating) (EC 1.3.1.13), encoded by SMU98_RS04965 or I6L88_RS05315. MetaNetX MNXR4403.
- ATP + H+ + Protein tyrosine ⇌ Protein Tyrosine Phosphate + ADP in the cytosol. ATP:[protein]-L-tyrosine O-phosphotransferase (receptor-type), encoded by WP_002307533.1 or WP_002305909.1 or WP_002302322.1.

Genes: SMU98_RS00990, SMU98_RS04575, 857108.3.936_15.peg, SMU98_RS04965, I6L88_RS05315, WP_002307533.1, WP_002305909.1, WP_002302322.1, 857108.3.1537_18.peg, 857108.3.1644_21.peg, 857108.3.1852_21.peg, 857108.3.769_20.peg, 857108.3.905_21.peg